modelJoint_HS_ALL_c400 (opencobra/cobratoolbox): Limonene and pinene degradation
Organism: Bacteroides thetaiotaomicron VPI-5482
9 reactions and 18 genes.

1. C2M26DCOAHLm
   HSh2o + HSc2m26dcoa ⇌ HS3h26dm5coa  (mitochondrion)
   Genes: (3030.1) and (3032.1) or (549.1)

2. T2M26DCOAHLm
   HSh2o + HSt2m26dcoa ⇌ HS3h26dm5coa  (mitochondrion)
   Genes: (549.1) or (3030.1) and (3032.1)

3. C2M26DCOAHLx
   HSh2o + HSc2m26dcoa ⇌ HS3h26dm5coa  (compartment x)
   Genes: (1891.1) or (1962.1)

4. T2M26DCOAHLx
   HSh2o + HSt2m26dcoa ⇌ HS3h26dm5coa  (compartment x)
   Genes: (1891.1) or (1962.1)

5. PYLALDOXm
   HSh2o + HSnad + HSpylald → 2 HSh + HSnadh + HSperacd  (mitochondrion)
   Genes: (8659.2) or (217.1) or (8659.1) or (219.1)

6. P4502C92
   HSo2 + HSh + HSnadph + HSlimnen → HSh2o + HSnadp + HScarveol  (cytosol)
   Genes: (1559.1) or (1557.1)

7. PYLALDOX
   HSh2o + HSnad + HSpylald → 2 HSh + HSnadh + HSperacd  (cytosol)
   Genes: (8854.2) or (501.1) or (216.1) or (224.1) or (8854.3) or (223.1) or (8854.1)

8. P4502C93
   HSo2 + HSh + HSnadph + HSlimnen → HSh2o + HSnadp + HSperillyl  (cytosol)
   Genes: (1559.1) or (1557.1)

9. P4502C94
   HSo2 + HSh + HSnadph + HSappnn → HSh2o + HSnadp + HSapnnox  (cytosol)
   Genes: (1559.1) or (1557.1)

Genes: 3030.1, 3032.1, 549.1, 1891.1, 1962.1, 1559.1, 1557.1, 8854.2, 501.1, 216.1, 224.1, 8854.3, 223.1, 8854.1, 8659.2, 217.1, 8659.1, 219.1